# Cardiolipin Biosynthesis CL(22:5(4Z,7Z,10Z,13Z,16Z)/16:1(9Z)/22:5(4Z,7Z,10Z,13Z,16Z)/22:5(4Z,7Z,10Z,13Z,16Z)) (SMP0095321, PW096342)

Organism: Rattus norvegicus
Category: Metabolic

## Description
Cardiolipin (CL) is an important component of the inner mitochondrial membrane where it constitutes about 20% of the total lipid composition. It is essential for the optimal function of numerous enzymes that are involved in mitochondrial energy metabolism (Wikipedia). Cardiolipin biosynthesis occurs mainly in the mitochondria, but there also exists an alternative synthesis route for CDP-diacylglycerol that takes place in the endoplasmic reticulum. This second route may supplement this pathway. All membrane-localized enzymes are coloured dark green in the image. First, dihydroxyacetone phosphate (or glycerone phosphate) from glycolysis is used by the cytosolic enzyme glycerol-3-phosphate dehydrogenase [NAD(+)] to synthesize sn-glycerol 3-phosphate. Second, the mitochondrial outer membrane enzyme glycerol-3-phosphate acyltransferase esterifies an acyl-group to the sn-1 position of sn-glycerol 3-phosphate to form 1-acyl-sn-glycerol 3-phosphate (lysophosphatidic acid or LPA). Third, the enzyme 1-acyl-sn-glycerol-3-phosphate acyltransferase converts LPA into phosphatidic acid (PA or 1,2-diacyl-sn-glycerol 3-phosphate) by esterifying an acyl-group to the sn-2 position of the glycerol backbone. PA is then transferred to the inner mitochondrial membrane to continue cardiolipin synthesis. Fourth, magnesium-dependent phosphatidate cytidylyltransferase catalyzes the conversion of PA into CDP-diacylglycerol. Fifth, CDP-diacylglycerol--glycerol-3-phosphate 3-phosphatidyltransferase synthesizes phosphatidylglycerophosphate (PGP). Sixth, phosphatidylglycerophosphatase and protein-tyrosine phosphatase dephosphorylates PGP to form phosphatidylglycerol (PG). Last, cardiolipin synthase catalyzes the synthesis of cardiolipin by transferring a phosphatidyl group from a second CDP-diacylglycerol to PG. It requires a divalent metal cation cofactor.

## Proteins
Phosphatidate cytidylyltransferase (Cds2, G3V8W2); Phosphatidylglycerophosphatase and protein-tyrosine phosphatase 1 (Ptpmt1, G3V7B6); CDP-diacylglycerol--glycerol-3-phosphate 3-phosphatidyltransferase (Pgs1, D4A5W8); Cardiolipin synthase (CMP-forming) (Crls1, Q5U2V5); Glycerol-3-phosphate dehydrogenase [NAD(+)] (Gpd1l, D3ZAP9); Glycerol-3-phosphate acyltransferase 2, mitochondrial (Gpat2, D3ZI76); 1-acylglycerol-3-phosphate O-acyltransferase 1

## Metabolites
CDP-DG(22:5(4Z,7Z,10Z,13Z,16Z)/16:1(9Z)); CDP-DG(22:5(4Z,7Z,10Z,13Z,16Z)/22:5(4Z,7Z,10Z,13Z,16Z)); CL(22:5(4Z,7Z,10Z,13Z,16Z)/16:1(9Z)/22:5(4Z,7Z,10Z,13Z,16Z)/22:5(4Z,7Z,10Z,13Z,16Z)); Coenzyme A; Cytidine monophosphate; Cytidine triphosphate; Dihydroxyacetone phosphate; Glycerol 3-phosphate; Hydrogen Ion; LPA(22:5(4Z,7Z,10Z,13Z,16Z)/0:0); NAD; NADH; Osbondoyl-CoA; PA(22:5(4Z,7Z,10Z,13Z,16Z)/16:1(9Z)); PG(22:5(4Z,7Z,10Z,13Z,16Z)/16:1(9Z)); PGP(22:5(4Z,7Z,10Z,13Z,16Z)/16:1(9Z)); Palmitoleyl-CoA; Phosphate; Pyrophosphate; Water

## Reactions and transport
1. NADH + Dihydroxyacetone phosphate + Hydrogen Ion => NAD + Glycerol 3-phosphate; enzyme: Glycerol-3-phosphate dehydrogenase [NAD(+)], cytoplasmic (Gpd1l)
2. Osbondoyl-CoA + Glycerol 3-phosphate => Coenzyme A + LPA(22:5(4Z,7Z,10Z,13Z,16Z)/0:0); enzyme: Glycerol-3-phosphate acyltransferase 2, mitochondrial (Gpat2)
3. LPA(22:5(4Z,7Z,10Z,13Z,16Z)/0:0) + Palmitoleyl-CoA => Coenzyme A + PA(22:5(4Z,7Z,10Z,13Z,16Z)/16:1(9Z)); enzyme: 1-acylglycerol-3-phosphate O-acyltransferase 1
4. Transport: PA(22:5(4Z,7Z,10Z,13Z,16Z)/16:1(9Z)) [Mitochondrial Outer Membrane] => PA(22:5(4Z,7Z,10Z,13Z,16Z)/16:1(9Z)) [Mitochondrial Inner Membrane]
5. Cytidine triphosphate + PA(22:5(4Z,7Z,10Z,13Z,16Z)/16:1(9Z)) => CDP-DG(22:5(4Z,7Z,10Z,13Z,16Z)/16:1(9Z)) + Pyrophosphate; enzyme: Phosphatidate cytidylyltransferase (Cds2); EC 2.7.7.41
6. CDP-DG(22:5(4Z,7Z,10Z,13Z,16Z)/16:1(9Z)) + Glycerol 3-phosphate => Cytidine monophosphate + PGP(22:5(4Z,7Z,10Z,13Z,16Z)/16:1(9Z)); enzyme: CDP-diacylglycerol--glycerol-3-phosphate 3-phosphatidyltransferase (Pgs1); EC 2.7.8.5
7. Water + PGP(22:5(4Z,7Z,10Z,13Z,16Z)/16:1(9Z)) => PG(22:5(4Z,7Z,10Z,13Z,16Z)/16:1(9Z)) + Phosphate; enzyme: Phosphatidylglycerophosphatase and protein-tyrosine phosphatase 1 (Ptpmt1)
8. CDP-DG(22:5(4Z,7Z,10Z,13Z,16Z)/22:5(4Z,7Z,10Z,13Z,16Z)) + PG(22:5(4Z,7Z,10Z,13Z,16Z)/16:1(9Z)) => Cytidine monophosphate + CL(22:5(4Z,7Z,10Z,13Z,16Z)/16:1(9Z)/22:5(4Z,7Z,10Z,13Z,16Z)/22:5(4Z,7Z,10Z,13Z,16Z)); enzyme: Cardiolipin synthase (CMP-forming) (Crls1)

## Linked pathways
Glycolysis via Dihydroxyacetone phosphate